A KEGG organism pathway
Organism: Agarivorans sp. QJM3NY_29 (Prokaryotes > Bacteria > other Gammaproteobacteria > Agarivorans)
Projected from a reference pathway through KEGG orthologs, so not all of it need apply to this organism.
Only part of this genome's gene assignments is listed here.

## Reaction sequence 1 (genes listed for only part of it)
Step 1: Acetyl-CoA + Oxaloacetate <=> Citrate. Citrate + CoA <=> Acetyl-CoA + H2O + Oxaloacetate (R00351, EC 2.3.3.1). Catalysed by citrate synthase: gltA (ACRRS0_20685).
Step 2: Citrate <=> Isocitrate. Citrate <=> cis-Aconitate + H2O (R01325, EC 4.2.1.3). Catalysed by aconitate hydratase 2 / 2-methylisocitrate dehydratase: acnB (ACRRS0_11645). Then: Isocitrate <=> cis-Aconitate + H2O (R01900, EC 4.2.1.3). Catalysed by aconitate hydratase 2 / 2-methylisocitrate dehydratase: acnB. Alternatively: Citrate <=> Isocitrate (R01324, EC 4.2.1.3). Catalysed by aconitate hydratase 2 / 2-methylisocitrate dehydratase: acnB.
Step 3: Isocitrate => 2-Oxoglutarate. Reaction R01899 then R00268 or R00267 or R00709.
Step 4: 2-Oxoglutarate + Enzyme N6-(lipoyl)lysine => [Dihydrolipoyllysine-residue succinyltransferase] S-succinyldihydrolipoyllysine. Reaction R00621 then R03316 or R01700.
Step 5: [Dihydrolipoyllysine-residue succinyltransferase] S-succinyldihydrolipoyllysine <=> Succinyl-CoA + Enzyme N6-(dihydrolipoyl)lysine. Reaction R02570.
Step 6: Enzyme N6-(dihydrolipoyl)lysine <=> Enzyme N6-(lipoyl)lysine. Enzyme N6-(dihydrolipoyl)lysine + NAD+ <=> Enzyme N6-(lipoyl)lysine + NADH + H+ (R07618, EC 1.8.1.4). Catalysed by dihydrolipoyl dehydrogenase: lpdA (ACRRS0_11635).
Step 7: Succinyl-CoA <=> Succinate. ATP + Succinate + CoA <=> ADP + Orthophosphate + Succinyl-CoA (R00405, EC 6.2.1.5). Catalysed by succinyl-CoA synthetase alpha subunit: sucD (ACRRS0_20645); succinyl-CoA synthetase beta subunit: sucC (ACRRS0_20650).
Step 8: Succinate <=> Fumarate. Quinone + Succinate <=> Hydroquinone + Fumarate (R02164, EC 1.3.5.1). Catalysed by succinate dehydrogenase flavoprotein subunit: sdhA (ACRRS0_20670).
Step 9: Fumarate <=> (S)-Malate. Reaction R01082.
Step 10: (S)-Malate <=> Oxaloacetate. (S)-Malate + NAD+ <=> Oxaloacetate + NADH + H+ (R00342, EC 1.1.1.37). Catalysed by malate dehydrogenase: mdh (ACRRS0_11695).

## Further reactions
Oxaloacetate => Phosphoenolpyruvate. ATP + Oxaloacetate <=> ADP + Phosphoenolpyruvate + CO2 (R00341, EC 4.1.1.49). Catalysed by phosphoenolpyruvate carboxykinase (ATP): pckA (ACRRS0_09490).

Name of this pathway: Citrate cycle (TCA cycle) - Agarivorans sp. QJM3NY_29
KEGG pathway agaq00020
Class: Metabolism > Carbohydrate metabolism

The citrate cycle (TCA cycle, Krebs cycle) is an important aerobic pathway for the final steps of the oxidation of carbohydrates and fatty acids. The cycle starts with acetyl-CoA, the activated form of acetate, derived from glycolysis and pyruvate oxidation for carbohydrates and from beta oxidation of fatty acids. The two-carbon acetyl group in acetyl-CoA is transferred to the four-carbon compound of oxaloacetate to form the six-carbon compound of citrate. In a series of reactions two carbons in citrate are oxidized to CO2 and the reaction pathway supplies NADH for use in the oxidative phosphorylation and other metabolic processes. The pathway also supplies important precursor metabolites including 2-oxoglutarate. At the end of the cycle the remaining four-carbon part is transformed back to oxaloacetate. According to the genome sequence data, many organisms seem to lack genes for the full cycle, but contain genes for specific segments.
